One subsystem of Generic genome-scale metabolic model of Homo sapiens (QuantitativeBiology/ai-hackathon-humangem), a genome-scale metabolic model of Homo sapiens: 7 reactions and 9 genes.

- FAD + H2O => AMP + FMN + 2 H+ in the cytosol. FAD nucleotidohydrolase (EC 3.6.1.9, 3.6.1.18), encoded by ENPP3 or ENPP1. PMID 11579996, 11946484, 1315502, 5636362, 8881717, 9211338.
- FMN + H2O => Pi + riboflavin in the cytosol. riboflavin-5-phosphate phosphohydrolase (EC 3.1.3.2), encoded by ACP3 or ACP4 or ACP7. PMID 12623014, 14630025.
- ATP + riboflavin => ADP + FMN + H+ in the cytosol. ATP:riboflavin 5'-phosphotransferase (EC 2.7.1.26), encoded by RFK. PMID 12623014, 14630025.
- ATP + FMN + H+ => FAD + PPi in the cytosol. ATP:FMN adenylyltransferase (EC 2.7.7.2), encoded by FLAD1 or LENEP. PMID 16643857, 2157358, 6298797.
- FAD + H+ + NADH => FADH2 + NAD+ in the cytosol. FADH2:NAD+ oxidoreductase (EC 1.5.1.38), no gene assigned. PMID 10620517.
- FAD + H+ + NADPH => FADH2 + NADP+ in the cytosol. FADH2:NADP+ oxidoreductase (EC 1.5.1.30), encoded by BLVRB. PMID 10620517.
- FAD + H2O => AMP + FMN + 2 H+ in the peroxisome. MAR20117, no gene assigned. PMID 22185573.

Genes: RFK, ACP3, ACP4, ACP7, FLAD1, LENEP, ENPP3, ENPP1, BLVRB

Subsystem: Riboflavin metabolism